Photosynthesis in an organism or community that the file does not name
Subsystem of ModelinRefCondition_dcamp (SystemsBioinformatics/cbmpy), a genome-scale metabolic model of an organism or community that the file does not name. It holds 11 reactions.
The model file names no subsystems; reactions are grouped by the subsystem or pathway that their identifiers have in BiGG, VMH, KEGG or MetaCyc, so a group may be only a fragment of its pathway.

reaction | equation | compartment | EC | gene rule | PMID
Mehler reaction | H+ + 0.5 O2 + NADPH -> H2O + NADP+ | cytosol | 1.6.3.2 | - | -
photosystem I (ferrocytochrome) | 2 Ferrocytochrome c6 [thylakoid lumen] + 2 Oxidized ferredoxin [cytosol] + 2 Photon [cytosol] -> 2 Ferricytochrome c6 [thylakoid lumen] + 2 Reduced ferredoxin [cytosol] | several | - | - | -
ferredoxin---NADP+ reductase | H+ + NADP+ + 2 Reduced ferredoxin <-> NADPH + 2 Oxidized ferredoxin | cytosol | 1.18.1.2 | - | -
photosystem I (plastocyanin) | 2 Plastocyanin(Cu+) [thylakoid lumen] + 2 Oxidized ferredoxin [cytosol] + 2 Photon [cytosol] -> 2 Plastocyanin(Cu2+) [thylakoid lumen] + 2 Reduced ferredoxin [cytosol] | several | - | - | -
Cyclic Electron Flow | 2 H+ [cytosol] + Plastoquinone [thylakoid lumen] + 2 Reduced ferredoxin [cytosol] -> Plastoquinol [thylakoid lumen] + 2 Oxidized ferredoxin [cytosol] | several | - | - | -
cytochrome oxidase bd (plastocianine-8_ 2 protons) (lumen) | Plastoquinol + 0.5 O2 -> Plastoquinone + H2O | thylakoid lumen | - | - | -
photosystem II | 2 H+ [cytosol] + Plastoquinone [thylakoid lumen] + H2O [thylakoid lumen] + 2 Photon [cytosol] -> 2 H+ [thylakoid lumen] + Plastoquinol [thylakoid lumen] + 0.5 O2 [thylakoid lumen] | several | - | - | -
cytochrome b6/f complex | 2 H+ [cytosol] + Plastoquinol [thylakoid lumen] + 2 Plastocyanin(Cu2+) [thylakoid lumen] -> 4 H+ [thylakoid lumen] + Plastoquinone [thylakoid lumen] + 2 Plastocyanin(Cu+) [thylakoid lumen] | several | - | - | -
cytochrome c oxidase, synechocystis (2 protons) | 4 H+ [cytosol] + 2 Plastocyanin(Cu+) [thylakoid lumen] + 0.5 O2 [thylakoid lumen] -> 2 H+ [thylakoid lumen] + 2 Plastocyanin(Cu2+) [thylakoid lumen] + H2O [thylakoid lumen] | several | - | - | -
cytochrome b6/f complex | 2 H+ [cytosol] + 2 Ferricytochrome c6 [thylakoid lumen] + Plastoquinol [thylakoid lumen] -> 4 H+ [thylakoid lumen] + 2 Ferrocytochrome c6 [thylakoid lumen] + Plastoquinone [thylakoid lumen] | several | - | - | -
cytochrome c oxidase, synechocystis (2 protons) | 4 H+ [cytosol] + 2 Ferrocytochrome c6 [thylakoid lumen] + 0.5 O2 [thylakoid lumen] -> 2 H+ [thylakoid lumen] + 2 Ferricytochrome c6 [thylakoid lumen] + H2O [thylakoid lumen] | several | - | - | -